Cardiolipin Biosynthesis CL(16:0/20:3(11Z,14Z,17Z)/20:3(11Z,14Z,17Z)/18:0) (SMP0638155)

Organism: Rattus norvegicus
Category: Metabolite Pathway / Metabolic
Propagated by homology from SMP0207298

Summary:
Cardiolipin (CL) is an important component of the inner mitochondrial membrane where it constitutes about 20% of the total lipid composition. It is essential for the optimal function of numerous enzymes that are involved in mitochondrial energy metabolism (Wikipedia). Cardiolipin biosynthesis occurs mainly in the mitochondria, but there also exists an alternative synthesis route for CDP-diacylglycerol that takes place in the endoplasmic reticulum. This second route may supplement this pathway. All membrane-localized enzymes are coloured dark green in the image. First, dihydroxyacetone phosphate (or glycerone phosphate) from glycolysis is used by the cytosolic enzyme glycerol-3-phosphate dehydrogenase [NAD(+)] to synthesize sn-glycerol 3-phosphate. Second, the mitochondrial outer membrane enzyme glycerol-3-phosphate acyltransferase esterifies an acyl-group to the sn-1 position of sn-glycerol 3-phosphate to form 1-acyl-sn-glycerol 3-phosphate (lysophosphatidic acid or LPA). Third, the enzyme 1-acyl-sn-glycerol-3-phosphate acyltransferase converts LPA into phosphatidic acid (PA or 1,2-diacyl-sn-glycerol 3-phosphate) by esterifying an acyl-group to the sn-2 position of the glycerol backbone. PA is then transferred to the inner mitochondrial membrane to continue cardiolipin synthesis. Fourth, magnesium-dependent phosphatidate cytidylyltransferase catalyzes the conversion of PA into CDP-diacylglycerol. Fifth, CDP-diacylglycerol--glycerol-3-phosphate 3-phosphatidyltransferase synthesizes phosphatidylglycerophosphate (PGP). Sixth, phosphatidylglycerophosphatase and protein-tyrosine phosphatase dephosphorylates PGP to form phosphatidylglycerol (PG). Last, cardiolipin synthase catalyzes the synthesis of cardiolipin by transferring a phosphatidyl group from a second CDP-diacylglycerol to PG. It requires a divalent metal cation cofactor.

References:
PMID 15057822, PMID 22673903, PMID 15489334, PMID 15632090